De Novo Triacylglycerol Biosynthesis TG(a-21:0/13:0/i-16:0) (SMP0037944, PW038848)

Organism: Homo sapiens
Category: Metabolite Pathway / Metabolic

Description
A triglyceride (TG, triacylglycerol, TAG, or triacylglyceride) is an ester derived from glycerol and three fatty acids. Triglycerides are the main constituents of body fat in humans and other animals, as well as vegetable fat. They are also present in the blood to enable the bidirectional transference of adipose fat and blood glucose from the liver, and are a major component of human skin oils. (Wikipedia) De novo biosynthesis of triglycerides is also known as the phosphatidic acid pathway, and it is mainly associated with the liver and adipose tissue. All membrane-localized enzymes are coloured dark green in the image. First, dihydroxyacetone phosphate (or glycerone phosphate) from glycolysis is used by the cytosolic enzyme glycerol-3-phosphate dehydrogenase [NAD(+)] to synthesize sn-glycerol 3-phosphate. Second, the mitochondrial outer membrane enzyme glycerol-3-phosphate acyltransferase esterifies an acyl-group to the sn-1 position of sn-glycerol 3-phosphate to form 1-acyl-sn-glycerol 3-phosphate (lysophosphatidic acid or LPA). The next three steps are localized to the endoplasmic reticulum membrane. The enzyme 1-acyl-sn-glycerol-3-phosphate acyltransferase converts LPA into phosphatidic acid (1,2-diacyl-sn-glycerol 3-phosphate) by esterifying an acyl-group to the sn-2 position of the glycerol backbone. Next, magnesium-dependent phosphatidate phosphatase catalyzes the conversion of phosphatidic acid into diacylglycerol. Last, the enzyme diacylglycerol O-acyltransferase synthesizes triacylglycerol from diacylglycerol and a fatty acyl-CoA.

Proteins
Glycerol-3-phosphate acyltransferase 1, mitochondrial (GPAM, Q9HCL2); Glycerol-3-phosphate dehydrogenase [NAD(+)], cytoplasmic (GPD1, P21695); 1-acyl-sn-glycerol-3-phosphate acyltransferase alpha (AGPAT1, Q99943); Diacylglycerol O-acyltransferase 1 (DGAT1, O75907); Phosphatidate phosphatase LPIN1 (LPIN1, Q14693)

Metabolites
Anteisoheneicosanoyl-CoA; Coenzyme A; DG(a-21:0/13:0/0:0); Dihydroxyacetone phosphate; Glycerol 3-phosphate; Hydrogen Ion; Isohexadecanoyl-CoA; LPA(a-21:0/0:0); NAD; NADH; PA(a-21:0/13:0); Phosphate; TG(a-21:0/13:0/i-16:0); Tridecanoyl-CoA; Water

Steps
1. NADH + Dihydroxyacetone phosphate + Hydrogen Ion => NAD + Glycerol 3-phosphate; enzyme: Glycerol-3-phosphate dehydrogenase [NAD(+)], cytoplasmic (GPD1)
2. Anteisoheneicosanoyl-CoA + Glycerol 3-phosphate => Coenzyme A + LPA(a-21:0/0:0); enzyme: Glycerol-3-phosphate acyltransferase 1, mitochondrial (GPAM)
3. Tridecanoyl-CoA + LPA(a-21:0/0:0) => Coenzyme A + PA(a-21:0/13:0); enzyme: 1-acyl-sn-glycerol-3-phosphate acyltransferase alpha (AGPAT1)
4. PA(a-21:0/13:0) + Water => DG(a-21:0/13:0/0:0) + Phosphate; enzyme: Phosphatidate phosphatase LPIN1 (LPIN1)
5. DG(a-21:0/13:0/0:0) + Isohexadecanoyl-CoA => Coenzyme A + TG(a-21:0/13:0/i-16:0); enzyme: Diacylglycerol O-acyltransferase 1 (DGAT1)

Linked pathways
Glycolysis via Dihydroxyacetone phosphate

References
PMID 18238778, PMID 21873652, PMID 16214399, PMID 8944226, PMID 24549054, PMID 7772607, PMID 14702039, PMID 17974005